lactis_Fisetin (AndrasHartmann/OptPipe): Cofactor and Prosthetic Group Biosynthesis
Organism: Lactococcus lactis
8 reactions and 8 genes.

- Dimethylallyl_diphosphate + Isopentenyl_diphosphate => Geranyl_diphosphate + Diphosphate in the cytoplasm. dimethylallyltranstransferase (EC 2.5.1.1), encoded by llmg_1689.
- Geranyl_diphosphate + Isopentenyl_diphosphate => Farnesyl_diphosphate + Diphosphate in the cytoplasm. geranyltranstransferase (EC 2.5.1.10), encoded by llmg_1689.
- 2 Reduced_glutathione + NADP+ <=> Oxidized_glutathione + H + Nicotinamide adenine dinucleotide phosphate reduced in the cytoplasm. glutathione disulfide reductase, encoded by llmg_1702. Closed in the default model.
- 4 Methyl 5 2 hydroxyethyl thiazole + ATP => 4 Methyl 5 2 phosphoethyl thiazole + ADP + H in the cytoplasm. hydroxyethylthiazole kinase (EC 2.7.1.50), encoded by llmg_1216.
- 4 Amino 5 hydroxymethyl 2 methylpyrimidine + ATP => 4 Amino 2 methyl 5 phosphomethylpyrimidine + ADP + H in the cytoplasm. hydroxymethylpyrimidine kinase ATP (EC 2.7.1.49), encoded by llmg_0463 or llmg_1217.
- ATP + Deamino_NAD + Ammonium => AMP + H + NAD+ + Diphosphate in the cytoplasm. NAD synthase nh4 (EC 6.3.1.5, 6.3.5.1), encoded by llmg_1470.
- ATP + R Pantothenate => D 4 Phosphopantothenate + ADP + H in the cytoplasm. pantothenate kinase (EC 2.7.1.33), encoded by llmg_1058.
- ATP + Thiamin => AMP + H + Thiamine_diphosphate in the cytoplasm. thiamine diphosphokinase (EC 2.7.6.2), encoded by llmg_2013.

Genes: llmg_1689, llmg_1702, llmg_1216, llmg_0463, llmg_1217, llmg_1470, llmg_1058, llmg_2013